AGORA2 Salmonella enterica subsp enterica serovar Agona str 43 E 09: Glycerophospholipid metabolism (part 2 of 2)
Organism: Salmonella enterica subsp enterica serovar Agona str 43 E 09
206 reactions and 68 genes.

reaction | equation | compartment | EC | gene rule | PMID
G3PATI14: isotetradecanoyl-glycerol-3-phosphate O-acyltransferase | Glycerol 3-phosphate + proton + fa1coa,Iso-C14:0 CoA Isotetradecanoyl-CoA -> 1-isotetradecanoyl-sn-glycerol 3-phosphate (12-methyl-tridecanoyl, iso-C14) + Coenzyme A | cytosol | 2.3.1.15 | (SA43_RS23535 or WP_001272784.1) or (SA43_RS21250 and SA43_RS26135) | -
ACOAAGPATI14: isotetradecanoyl-1-acylglycerol-3-phosphate O-acyltransferase | 1-isotetradecanoyl-sn-glycerol 3-phosphate (12-methyl-tridecanoyl, iso-C14) + fa1coa,Iso-C14:0 CoA Isotetradecanoyl-CoA -> Coenzyme A + proton + 1,2-diisotetradecanoyl-sn-glycerol 3-phosphate (12-methyl-tridecanoyl, iso-C14) | cytosol | 2.3.1.51 | SA43_RS11510 or WP_000965730.1 | -
DASYNI14: isotetradecanoyl-phosphatidate cytidylyltransferase | CTP + proton + 1,2-diisotetradecanoyl-sn-glycerol 3-phosphate (12-methyl-tridecanoyl, iso-C14) -> CDP-1,2-diisotetradecanoylglycerol (12-methyl-tridecanoyl, iso-C14) + Diphosphate | cytosol | 2.7.7.41 | WP_000922422.1 or SA43_RS27140 | -
PGSAI14: isotetradecanoyl-CDPdiacylglycerolsn-glycerol-3-phosphate 3-phosphatidyltransferase | CDP-1,2-diisotetradecanoylglycerol (12-methyl-tridecanoyl, iso-C14) + Glycerol 3-phosphate -> CMP + proton + Phosphatidylglycerophosphate (12-methyltridecanoyl, iso-C14) | cytosol | 2.7.8.5 | WP_001160192.1 or SA43_RS17545 | -
PGPPI14: isotetradecanoyl-Phosphatidylglycerophosphate phosphohydrolase | Water + Phosphatidylglycerophosphate (12-methyltridecanoyl, iso-C14) -> Phosphatidylglycerol (12-methyltridecanoyl, iso-C14) + hydrogenphosphate | cytosol | 3.1.3.27 | (WP_000154063.1 or SA43_RS08585) or (WP_000948651.1 or SA43_RS18615) | -
PSSAI14: isotetradecanoyl-CDPdiacylglycerol-serine O-phosphatidyltransferase | CDP-1,2-diisotetradecanoylglycerol (12-methyl-tridecanoyl, iso-C14) + L-serine -> CMP + proton + Phosphatidylserine (12-methyl-tridecanoyl, iso-C14) | cytosol | 2.7.8.8 | SA43_RS16755 | -
PSDI14: isotetradecanoyl-phosphatidylserine decarboxylase | proton + Phosphatidylserine (12-methyl-tridecanoyl, iso-C14) -> Carbon dioxide + Phosphatidylethanolamine (12-methyl-tridecanoyl, iso-C14) | cytosol | 4.1.1.65 | SA43_RS12920 | -
G3PATI15: isopentadecanoyl-glycerol-3-phosphate O-acyltransferase | Glycerol 3-phosphate + proton + fa3coa,Iso-C15:0 CoA Isopentadecanoyl-CoA -> 1-isopentadecanoyl-sn-glycerol 3-phosphate (13-methyl-tetradecanoyl, iso-C15) + Coenzyme A | cytosol | 2.3.1.15 | (WP_001272784.1 or SA43_RS23535) or (SA43_RS21250 and SA43_RS26135) | -
ACOAAGPATI15: isopentadecanoyl-1-acylglycerol-3-phosphate O-acyltransferase | 1-isopentadecanoyl-sn-glycerol 3-phosphate (13-methyl-tetradecanoyl, iso-C15) + fa3coa,Iso-C15:0 CoA Isopentadecanoyl-CoA -> Coenzyme A + proton + 1,2-diisopentadecanoyl-sn-glycerol 3-phosphate (13-methyl-tetradecanoyl, iso-C15) | cytosol | 2.3.1.51 | SA43_RS11510 or WP_000965730.1 | -
DASYNI15: isopentadecanoyl-phosphatidate cytidylyltransferase | CTP + proton + 1,2-diisopentadecanoyl-sn-glycerol 3-phosphate (13-methyl-tetradecanoyl, iso-C15) -> CDP-1,2-diisopentadecanoylglycerol (13-methyl-tetradecanoyl, iso-C15) + Diphosphate | cytosol | 2.7.7.41 | WP_000922422.1 or SA43_RS27140 | -
PGSAI15: isopentadecanoyl-CDPdiacylglycerolsn-glycerol-3-phosphate 3-phosphatidyltransferase | CDP-1,2-diisopentadecanoylglycerol (13-methyl-tetradecanoyl, iso-C15) + Glycerol 3-phosphate -> CMP + proton + Phosphatidylglycerophosphate (13-methyltetradecanoyl, iso-C15) | cytosol | 2.7.8.5 | WP_001160192.1 or SA43_RS17545 | -
PGPPI15: isopentadecanoyl-Phosphatidylglycerophosphate phosphohydrolase | Water + Phosphatidylglycerophosphate (13-methyltetradecanoyl, iso-C15) -> Phosphatidylglycerol (13-methyltetradecanoyl, iso-C15) + hydrogenphosphate | cytosol | 3.1.3.27 | (SA43_RS08585 or WP_000154063.1) or (WP_000948651.1 or SA43_RS18615) | -
PSSAI15: isopentadecanoyl-CDPdiacylglycerol-serine O-phosphatidyltransferase | CDP-1,2-diisopentadecanoylglycerol (13-methyl-tetradecanoyl, iso-C15) + L-serine -> CMP + proton + Phosphatidylserine (13-methyl-tetradecanoyl, iso-C15) | cytosol | 2.7.8.8 | SA43_RS16755 | -
PSDI15: isopentadecanoyl-phosphatidylserine decarboxylase | proton + Phosphatidylserine (13-methyl-tetradecanoyl, iso-C15) -> Carbon dioxide + Phosphatidylethanolamine (13-methyl-tetradecanoyl, iso-C15) | cytosol | 4.1.1.65 | SA43_RS12920 | -
G3PATI16: isohexadecanoyl-glycerol-3-phosphate O-acyltransferase | Glycerol 3-phosphate + proton + fa6coa,Iso-C16:0 CoA Isohexadecanoyl-CoA -> 1-isohexadecanoyl-sn-glycerol 3-phosphate (14-methyl-pentadecanoyl, iso-C16) + Coenzyme A | cytosol | 2.3.1.15 | (SA43_RS23535 or WP_001272784.1) or (SA43_RS21250 and SA43_RS26135) | -
ACOAAGPATI16: isohexadecanoyl-1-acylglycerol-3-phosphate O-acyltransferase | 1-isohexadecanoyl-sn-glycerol 3-phosphate (14-methyl-pentadecanoyl, iso-C16) + fa6coa,Iso-C16:0 CoA Isohexadecanoyl-CoA -> Coenzyme A + proton + 1,2-diisohexadecanoyl-sn-glycerol 3-phosphate (14-methyl-pentadecanoyl, iso-C16) | cytosol | 2.3.1.51 | SA43_RS11510 or WP_000965730.1 | -
DASYNI16: isohexadecanoyl-phosphatidate cytidylyltransferase | CTP + proton + 1,2-diisohexadecanoyl-sn-glycerol 3-phosphate (14-methyl-pentadecanoyl, iso-C16) -> CDP-1,2-diisohexadecanoylglycerol (14-methyl-pentadecanoyl, iso-C16) + Diphosphate | cytosol | 2.7.7.41 | WP_000922422.1 or SA43_RS27140 | -
PGSAI16: isohexadecanoyl-CDPdiacylglycerolsn-glycerol-3-phosphate 3-phosphatidyltransferase | CDP-1,2-diisohexadecanoylglycerol (14-methyl-pentadecanoyl, iso-C16) + Glycerol 3-phosphate -> CMP + proton + Phosphatidylglycerophosphate (14-methylpentadecanoyl, iso-C16) | cytosol | 2.7.8.5 | WP_001160192.1 or SA43_RS17545 | -
PGPPI16: isohexadecanoyl-Phosphatidylglycerophosphate phosphohydrolase | Water + Phosphatidylglycerophosphate (14-methylpentadecanoyl, iso-C16) -> Phosphatidylglycerol (14-methylpentadecanoyl, iso-C16) + hydrogenphosphate | cytosol | 3.1.3.27 | (SA43_RS08585 or WP_000154063.1) or (WP_000948651.1 or SA43_RS18615) | -
PSSAI16: isohexadecanoyl-CDPdiacylglycerol-serine O-phosphatidyltransferase | CDP-1,2-diisohexadecanoylglycerol (14-methyl-pentadecanoyl, iso-C16) + L-serine -> CMP + proton + Phosphatidylserine (14-methyl-pentadecanoyl, iso-C16) | cytosol | 2.7.8.8 | SA43_RS16755 | -
PSDI16: isohexadecanoyl-phosphatidylserine decarboxylase | proton + Phosphatidylserine (14-methyl-pentadecanoyl, iso-C16) -> Carbon dioxide + Phosphatidylethanolamine (14-methyl-pentadecanoyl, iso-C16) | cytosol | 4.1.1.65 | SA43_RS12920 | -
G3PATI17: isoheptadecanoyl-glycerol-3-phosphate O-acyltransferase | Glycerol 3-phosphate + fa11coa, Iso-C17:0 CoA Isoheptadecanoyl-CoA -> 1-isoheptadecanoyl-sn-glycerol 3-phosphate (15-methyl-hexadecanoyl, iso-C17) + Coenzyme A | cytosol | 2.3.1.15 | (SA43_RS23535 or WP_001272784.1) or (SA43_RS21250 and SA43_RS26135) | -
ACOAAGPATI17: isoheptadecanoyl-1-acylglycerol-3-phosphate O-acyltransferase | 1-isoheptadecanoyl-sn-glycerol 3-phosphate (15-methyl-hexadecanoyl, iso-C17) + fa11coa, Iso-C17:0 CoA Isoheptadecanoyl-CoA -> Coenzyme A + 1,2-diisoheptadecanoyl-sn-glycerol 3-phosphate (15-methyl-hexadecanoyl, iso-C17) | cytosol | 2.3.1.51 | WP_000965730.1 or SA43_RS11510 | -
DASYNI17: isoheptadecanoyl-phosphatidate cytidylyltransferase | CTP + proton + 1,2-diisoheptadecanoyl-sn-glycerol 3-phosphate (15-methyl-hexadecanoyl, iso-C17) -> CDP-1,2-diisoheptadecanoylglycerol (15-methyl-hexadecanoyl, iso-C17) + Diphosphate | cytosol | 2.7.7.41 | WP_000922422.1 or SA43_RS27140 | -
PGSAI17: isoheptadecanoyl-CDPdiacylglycerolsn-glycerol-3-phosphate 3-phosphatidyltransferase | CDP-1,2-diisoheptadecanoylglycerol (15-methyl-hexadecanoyl, iso-C17) + Glycerol 3-phosphate -> CMP + proton + Phosphatidylglycerophosphate (15-methyl-hexadecanoyl, iso-C17) | cytosol | 2.7.8.5 | WP_001160192.1 or SA43_RS17545 | -
PGPPI17: isoheptadecanoyl-Phosphatidylglycerophosphate phosphohydrolase | Water + Phosphatidylglycerophosphate (15-methyl-hexadecanoyl, iso-C17) -> Phosphatidylglycerol (15-methyl-hexadecanoyl, iso-C17) + hydrogenphosphate | cytosol | 3.1.3.27 | (SA43_RS08585 or WP_000154063.1) or (WP_000948651.1 or SA43_RS18615) | -
PSSAI17: isoheptadecanoyl-CDPdiacylglycerol-serine O-phosphatidyltransferase | CDP-1,2-diisoheptadecanoylglycerol (15-methyl-hexadecanoyl, iso-C17) + L-serine -> CMP + proton + Phosphatidylserine (15-methyl-hexadecanoyl, iso-C17) | cytosol | 2.7.8.8 | SA43_RS16755 | -
PSDI17: isoheptadecanoyl-phosphatidylserine decarboxylase | proton + Phosphatidylserine (15-methyl-hexadecanoyl, iso-C17) -> Carbon dioxide + Phosphatidylethanolamine (15-methyl-hexadecanoyl, iso-C17) | cytosol | 4.1.1.65 | SA43_RS12920 | -
G3PD1: Glycerol-3-Phosphate Dehydrogenase (NAD) | Glycerol 3-phosphate + Nicotinamide adenine dinucleotide <-> Dihydroxyacetone phosphate + proton + Nicotinamide adenine dinucleotide - reduced | cytosol | 1.1.1.94 | SA43_RS14250 or SA43_RS14250 | -
ALKP: Alkaline Phosphatase | Dihydroxyacetone phosphate + Water -> glycerone + hydrogenphosphate | cytosol | 3.1.3.1 | WP_000985574.1 or WP_000217910.1 | -
GPOAT: Acyl-CoA:glycerone-phosphate O-acyltransferase | Acyl coenzyme A + Dihydroxyacetone phosphate <-> 1-acylglycerone 3-phosphate(2-) + Coenzyme A + proton | cytosol | - | SA43_RS23265 or WP_001122767.1 | -
G3PD2: glycerol-3-phosphate dehydrogenase (NADP) | Glycerol 3-phosphate + Nicotinamide adenine dinucleotide phosphate -> Dihydroxyacetone phosphate + proton + Nicotinamide adenine dinucleotide phosphate - reduced | cytosol | 1.1.1.94 | SA43_RS14250 or SA43_RS14250 | -
G3PD5: glycerol-3-phosphate dehydrogenase (ubiquinone-8) | Glycerol 3-phosphate + Ubiquinone-8 -> Dihydroxyacetone phosphate + Ubiquinol-8 | cytosol | 1.1.99.5 | WP_000448178.1 | -
G3PD6: glycerol-3-phosphate dehydrogenase (menaquinone-8) | Glycerol 3-phosphate + Menaquinone 8 -> Dihydroxyacetone phosphate + Menaquinol 8 | cytosol | 1.1.99.5 | SA43_RS15085 or (SA43_RS16790 and (SA43_RS16785 or WP_000667161.1)) | -
G3PD7: glycerol-3-phosphate dehydrogenase (demethylmenaquinone-8) | 2-Demethylmenaquinone 8 + Glycerol 3-phosphate -> 2-Demethylmenaquinol 8 + Dihydroxyacetone phosphate | cytosol | 1.1.99.5 | SA43_RS15085 or (SA43_RS16790 and (SA43_RS16785 or WP_000667161.1)) | -
G3PD8i: glycerol 3 phosphate dehydrogenase FAD irreversible | Flavin adenine dinucleotide oxidized + Glycerol 3-phosphate -> Dihydroxyacetone phosphate + Flavin adenine dinucleotide reduced | cytosol | - | (WP_000667161.1 or SA43_RS16785) or SA43_RS15085 or SA43_RS16790 or WP_000448178.1 | -
PSSA140: Phosphatidylserine syntase (n-C14:0) | CDP-1,2-ditetradecanoylglycerol + L-serine -> CMP + proton + phosphatidylserine (ditetradecanoyl, n-C14:0) | cytosol | 2.7.8.8 | SA43_RS16755 | -
PSD140: Phosphatidylserine decarboxylase (n-C14:0) | proton + phosphatidylserine (ditetradecanoyl, n-C14:0) -> Carbon dioxide + phosphatidylethanolamine (ditetradecanoyl, n-C14:0) | cytosol | 4.1.1.65 | SA43_RS12920 | -
ALAAH: N-Acyl-L-amino-acid amidohydrolase | N-Acyl-L-amino acid + Water <-> R total + proton + L-2-Amino acid | cytosol | - | WP_001277822.1 | -
CDPCCPT: CDP-choline:1-alkyl-2-acetylglycerol cholinephosphotransferase | 1-Alkyl-2-acetyl-sn-glycerol + CDPcholine <-> 2-Acetyl-1-alkyl-sn-glycero-3-phosphocholine + CMP + proton | cytosol | - | WP_000052221.1 | -
CHCOAL: 6-carboxyhexanoate-CoA ligase | ATP + Coenzyme A + Pimelate -> AMP + Pimeloyl-CoA + Diphosphate | cytosol | 6.2.1.14 | - | -
DAGK120: diacylglycerol kinase (n-C12:0) | 1,2-Diacyl-sn-glycerol (didodecanoyl, n-C12:0) + ATP -> ADP + proton + 1,2-didodecanoyl-sn-glycerol 3-phosphate | cytosol | 2.7.1.107 | SA43_RS23540 or WP_000002900.1 | -
DAGK140: diacylglycerol kinase (n-C14:0) | 1,2-Diacyl-sn-glycerol (ditetradecanoyl, n-C14:0) + ATP -> ADP + proton + 1,2-ditetradecanoyl-sn-glycerol 3-phosphate | cytosol | 2.7.1.107 | SA43_RS23540 or WP_000002900.1 | -
DAGK141: diacylglycerol kinase (n-C14:1) | 1,2-Diacyl-sn-glycerol (ditetradec-7-enoyl, n-C14:1) + ATP -> ADP + proton + 1,2-ditetradec-7-enoyl-sn-glycerol 3-phosphate | cytosol | 2.7.1.107 | WP_000002900.1 or SA43_RS23540 | -
DAGK160: diacylglycerol kinase (n-C16:0) | 1,2-Diacyl-sn-glycerol (dihexadecanoyl, n-C16:0) + ATP -> ADP + proton + 1,2-dihexadecanoyl-sn-glycerol 3-phosphate | cytosol | 2.7.1.107 | WP_000002900.1 or SA43_RS23540 | -
DAGK161: diacylglycerol kinase (n-C16:1) | 1,2-Diacyl-sn-glycerol (dihexadec-9-enoyl, n-C16:1) + ATP -> ADP + proton + 1,2-dihexadec-9-enoyl-sn-glycerol 3-phosphate | cytosol | 2.7.1.107 | WP_000002900.1 or SA43_RS23540 | -
DAGK180: diacylglycerol kinase (n-C18:0) | 1,2-Diacyl-sn-glycerol (dioctadecanoyl, n-C18:0) + ATP -> ADP + proton + 1,2-dioctadecanoyl-sn-glycerol 3-phosphate | cytosol | 2.7.1.107 | SA43_RS23540 or WP_000002900.1 | -
DAGK181: diacylglycerol kinase (n-C18:1) | 1,2-Diacyl-sn-glycerol (dioctadec-11-enoyl, n-C18:1) + ATP -> ADP + proton + 1,2-dioctadec-11-enoyl-sn-glycerol 3-phosphate | cytosol | 2.7.1.107 | SA43_RS23540 or WP_000002900.1 | -
EPCTX: Ethanolamine-Phosphate Cytidylyltransferase | (2-Aminoethyl)phosphonate + CTP + proton -> CMP-2-aminoethylphosphonate + Diphosphate | cytosol | 2.7.7.14 | SA43_RS09640 | -
GPDDA1: Glycerophosphodiester Phosphodiesterase (Glycerophosphocholine) | sn-Glycero-3-phosphocholine + Water -> Choline + Glycerol 3-phosphate + proton | cytosol | 3.1.4.2, 3.1.4.46 | (SA43_RS14955 or WP_000073548.1 or WP_000858952.1) or SA43_RS16800 | -
CHOLDH: Choline dehydrogenase (NADP) | Choline + Nicotinamide adenine dinucleotide phosphate <-> betaine aldehyde + proton + Nicotinamide adenine dinucleotide phosphate - reduced | cytosol | - | SA43_RS25935 or SA43_RS19345 or WP_000864936.1 or WP_000152567.1 or SA43_RS18425 | -
HMR_0634: Phosphatidylcholine:Sterol O-Acyltransferase | cholesterol + Phosphatidylcholine -> lysophosphatidylcholine + cholesterol ester | cytosol | 2.3.1.43 | SA43_RS17070 or WP_000118931.1 | -
LPCHOL23AM: Lysolecithin 2,3-acylmutase | 2-Acyl-Sn-Glycero-3-Phosphocholine <-> lysophosphatidylcholine | cytosol | - | SA43_RS15575 or WP_000071169.1 | -
IAHDGK: anteisoheptadecanoyl-Diacylglycerol kinase | 1,2-Dianteisoheptadecanoyl-sn-glycerol + ATP -> ADP + proton + 1,2-dianteisoheptadecanoyl-sn-glycerol 3-phosphate (14-methyl-hexadecanoyl, anteiso-C17) | cytosol | 2.7.1.107 | SA43_RS23540 or WP_000002900.1 | -
IAPDGK: anteisopentadecanoyl-Diacylglycerol kinase | 1,2-Dianteisopentadecanoyl-sn-glycerol + ATP -> ADP + proton + 1,2-dianteisopentadecanoyl-sn-glycerol 3-phosphate (12-methyl-tetradecanoyl, anteiso-C15) | cytosol | 2.7.1.107 | WP_000002900.1 or SA43_RS23540 | -
IHDGK: isoheptadecanoyl-Diacylglycerol kinase | 1,2-Diisoheptadecanoyl-sn-glycerol + ATP -> ADP + proton + 1,2-diisoheptadecanoyl-sn-glycerol 3-phosphate (15-methyl-hexadecanoyl, iso-C17) | cytosol | 2.7.1.107 | WP_000002900.1 or SA43_RS23540 | -
IHXDGK: isohexadecanoyl-Diacylglycerol kinase | 1,2-Diisohexadecanoyl-sn-glycerol + ATP -> ADP + proton + 1,2-diisohexadecanoyl-sn-glycerol 3-phosphate (14-methyl-pentadecanoyl, iso-C16) | cytosol | 2.7.1.107 | SA43_RS23540 or WP_000002900.1 | -
IPDGK: isopentadecanoyl-Diacylglycerol kinase | 1,2-Diisopentadecanoyl-sn-glycerol + ATP -> ADP + proton + 1,2-diisopentadecanoyl-sn-glycerol 3-phosphate (13-methyl-tetradecanoyl, iso-C15) | cytosol | 2.7.1.107 | SA43_RS23540 or WP_000002900.1 | -
ITDGK: isotetradecanoyl-Diacylglycerol kinase | 1,2-Diisotetradecanoyl-sn-glycerol + ATP -> ADP + proton + 1,2-diisotetradecanoyl-sn-glycerol 3-phosphate (12-methyl-tridecanoyl, iso-C14) | cytosol | 2.7.1.107 | WP_000002900.1 or SA43_RS23540 | -
LPLIPAL1E120: Lysophospholipase L1 (2-acylglycerophosphoethanolamine, n-C12:0) | 1-Acyl-sn-glycero-3-phosphoethanolamine (n-C12:0) + Water -> laurate + sn-Glycero-3-phosphoethanolamine + proton | cytosol | 3.1.1.5 | SA43_RS24285 or WP_000487685.1 | -
GPDDA2: Glycerophosphodiester phosphodiesterase (Glycerophosphoethanolamine) | sn-Glycero-3-phosphoethanolamine + Water -> Ethanolamine + Glycerol 3-phosphate + proton | cytosol | 3.1.4.46 | (SA43_RS14955 or WP_000858952.1 or WP_000073548.1) or SA43_RS16800 | -
LPLIPAL1E140: Lysophospholipase L1 (2-acylglycerophosphoethanolamine, n-C14:0) | 1-Acyl-sn-glycero-3-phosphoethanolamine (n-C14:0) + Water -> sn-Glycero-3-phosphoethanolamine + proton + tetradecanoate (n-C14:0) | cytosol | 3.1.1.5 | SA43_RS24285 or WP_000487685.1 | -
LPLIPAL1E141: Lysophospholipase L1 (2-acylglycerophosphoethanolamine, n-C14:1) | 1-Acyl-sn-glycero-3-phosphoethanolamine (n-C14:1) + Water -> sn-Glycero-3-phosphoethanolamine + proton + tetradecenoate (n-C14:1) | cytosol | 3.1.1.5 | WP_000487685.1 or SA43_RS24285 | -
LPLIPAL1E160: Lysophospholipase L1 (2-acylglycerophosphoethanolamine, n-C16:0) | 1-Acyl-sn-glycero-3-phosphoethanolamine (n-C16:0) + Water -> sn-Glycero-3-phosphoethanolamine + proton + Hexadecanoate (n-C16:0) | cytosol | 3.1.1.5 | WP_000487685.1 or SA43_RS24285 | -
LPLIPAL1E161: Lysophospholipase L1 (2-acylglycerophosphoethanolamine, n-C16:1) | 1-Acyl-sn-glycero-3-phosphoethanolamine (n-C16:1) + Water -> sn-Glycero-3-phosphoethanolamine + proton + Hexadecenoate (n-C16:1) | cytosol | 3.1.1.5 | WP_000487685.1 or SA43_RS24285 | -
LPLIPAL1E180: Lysophospholipase L1 (2-acylglycerophosphoethanolamine, n-C18:0) | 1-Acyl-sn-glycero-3-phosphoethanolamine (n-C18:0) + Water -> sn-Glycero-3-phosphoethanolamine + proton + octadecanoate (n-C18:0) | cytosol | 3.1.1.5 | SA43_RS24285 or WP_000487685.1 | -
LPLIPAL1E181: Lysophospholipase L1 (2-acylglycerophosphoethanolamine, n-C18:1) | 1-Acyl-sn-glycero-3-phosphoethanolamine (n-C18:1) + Water -> sn-Glycero-3-phosphoethanolamine + proton + octadecenoate (n-C18:1) | cytosol | 3.1.1.5 | SA43_RS24285 or WP_000487685.1 | -
LPLIPAL1G120: Lysophospholipase L1 (2-acylglycerophosphoglycerol, n-C12:0) | 1-Acyl-sn-glycero-3-phosphoglycerol (n-C12:0) + Water -> laurate + Glycerophosphoglycerol + proton | cytosol | 3.1.1.5 | WP_000487685.1 or SA43_RS24285 | -
GPDDA4: Glycerophosphodiester phosphodiesterase (Glycerophosphoglycerol) | Glycerophosphoglycerol + Water -> Glycerol 3-phosphate + Glycerol + proton | cytosol | 3.1.4.46 | (SA43_RS14955 or WP_000858952.1 or WP_000073548.1) or SA43_RS16800 | -
LPLIPAL1G140: Lysophospholipase L1 (2-acylglycerophosphoglycerol, n-C14:0) | 1-Acyl-sn-glycero-3-phosphoglycerol (n-C14:0) + Water -> Glycerophosphoglycerol + proton + tetradecanoate (n-C14:0) | cytosol | 3.1.1.5 | WP_000487685.1 or SA43_RS24285 | -
LPLIPAL1G141: Lysophospholipase L1 (2-acylglycerophosphoglycerol, n-C14:1) | 1-Acyl-sn-glycero-3-phosphoglycerol (n-C14:1) + Water -> Glycerophosphoglycerol + proton + tetradecenoate (n-C14:1) | cytosol | 3.1.1.5 | SA43_RS24285 or WP_000487685.1 | -
LPLIPAL1G160: Lysophospholipase L1 (2-acylglycerophosphoglycerol, n-C16:0) | 1-Acyl-sn-glycero-3-phosphoglycerol (n-C16:0) + Water -> Glycerophosphoglycerol + proton + Hexadecanoate (n-C16:0) | cytosol | 3.1.1.5 | SA43_RS24285 or WP_000487685.1 | -
LPLIPAL1G161: Lysophospholipase L1 (2-acylglycerophosphoglycerol, n-C16:1) | 1-Acyl-sn-glycero-3-phosphoglycerol (n-C16:1) + Water -> Glycerophosphoglycerol + proton + Hexadecenoate (n-C16:1) | cytosol | 3.1.1.5 | SA43_RS24285 or WP_000487685.1 | -
LPLIPAL1G180: Lysophospholipase L1 (2-acylglycerophosphoglycerol, n-C18:0) | 1-Acyl-sn-glycero-3-phosphoglycerol (n-C18:0) + Water -> Glycerophosphoglycerol + proton + octadecanoate (n-C18:0) | cytosol | 3.1.1.5 | WP_000487685.1 or SA43_RS24285 | -
LPLIPAL1G181: Lysophospholipase L1 (2-acylglycerophosphoglycerol, n-C18:1) | 1-Acyl-sn-glycero-3-phosphoglycerol (n-C18:1) + Water -> Glycerophosphoglycerol + proton + octadecenoate (n-C18:1) | cytosol | 3.1.1.5 | WP_000487685.1 or SA43_RS24285 | -
LPLIPAL2A120: Lysophospholipase L2 (2-acylglycerophosphotidate, n-C12:0) | 2-dodecanoyl-sn-glycerol 3-phosphate + Water -> laurate + Glycerol 3-phosphate + 2 proton | cytosol | 3.1.1.5 | WP_000487685.1 or SA43_RS24285 | -
LPLIPAL2A140: Lysophospholipase L2 (2-acylglycerophosphotidate, n-C14:0) | 2-tetradecanoyl-sn-glycerol 3-phosphate + Water -> Glycerol 3-phosphate + 2 proton + tetradecanoate (n-C14:0) | cytosol | 3.1.1.5 | WP_000487685.1 or SA43_RS24285 | -
LPLIPAL2A141: Lysophospholipase L2 (2-acylglycerophosphotidate, n-C14:1) | 2-tetradec-7-enoyl-sn-glycerol 3-phosphate + Water -> Glycerol 3-phosphate + 2 proton + tetradecenoate (n-C14:1) | cytosol | 3.1.1.5 | WP_000487685.1 or SA43_RS24285 | -
LPLIPAL2A160: Lysophospholipase L2 (2-acylglycerophosphotidate, n-C16:0) | 2-hexadecanoyl-sn-glycerol 3-phosphate + Water -> Glycerol 3-phosphate + 2 proton + Hexadecanoate (n-C16:0) | cytosol | 3.1.1.5 | WP_000487685.1 or SA43_RS24285 | -
LPLIPAL2A161: Lysophospholipase L2 (2-acylglycerophosphotidate, n-C16:1) | 2-hexadec-9-enoyl-sn-glycerol 3-phosphate + Water -> Glycerol 3-phosphate + 2 proton + Hexadecenoate (n-C16:1) | cytosol | 3.1.1.5 | WP_000487685.1 or SA43_RS24285 | -
LPLIPAL2A180: Lysophospholipase L2 (2-acylglycerophosphotidate, n-C18:0) | 2-octadecanoyl-sn-glycerol 3-phosphate + Water -> Glycerol 3-phosphate + 2 proton + octadecanoate (n-C18:0) | cytosol | 3.1.1.5 | SA43_RS24285 or WP_000487685.1 | -
LPLIPAL2A181: Lysophospholipase L2 (2-acylglycerophosphotidate, n-C18:1) | 2-octadec-11-enoyl-sn-glycerol 3-phosphate + Water -> Glycerol 3-phosphate + 2 proton + octadecenoate (n-C18:1) | cytosol | 3.1.1.5 | SA43_RS24285 or WP_000487685.1 | -
LPLIPAL2E120: Lysophospholipase L2 (2-acylglycerophosphoethanolamine, n-C12:0) | 2-Acyl-sn-glycero-3-phosphoethanolamine (n-C12:0) + Water -> laurate + sn-Glycero-3-phosphoethanolamine + proton | cytosol | 3.1.1.5 | SA43_RS24285 or WP_000487685.1 | -
LPLIPAL2E140: Lysophospholipase L2 (2-acylglycerophosphoethanolamine, n-C14:0) | 2-Acyl-sn-glycero-3-phosphoethanolamine (n-C14:0) + Water -> sn-Glycero-3-phosphoethanolamine + proton + tetradecanoate (n-C14:0) | cytosol | 3.1.1.5 | SA43_RS24285 or WP_000487685.1 | -
LPLIPAL2E141: Lysophospholipase L2 (2-acylglycerophosphoethanolamine, n-C14:1) | 2-Acyl-sn-glycero-3-phosphoethanolamine (n-C14:1) + Water -> sn-Glycero-3-phosphoethanolamine + proton + tetradecenoate (n-C14:1) | cytosol | 3.1.1.5 | SA43_RS24285 or WP_000487685.1 | -
LPLIPAL2E160: Lysophospholipase L2 (2-acylglycerophosphoethanolamine, n-C16:0) | 2-Acyl-sn-glycero-3-phosphoethanolamine (n-C16:0) + Water -> sn-Glycero-3-phosphoethanolamine + proton + Hexadecanoate (n-C16:0) | cytosol | 3.1.1.5 | SA43_RS24285 or WP_000487685.1 | -
LPLIPAL2E161: Lysophospholipase L2 (2-acylglycerophosphoethanolamine, n-C16:1) | 2-Acyl-sn-glycero-3-phosphoethanolamine (n-C16:1) + Water -> sn-Glycero-3-phosphoethanolamine + proton + Hexadecenoate (n-C16:1) | cytosol | 3.1.1.5 | WP_000487685.1 or SA43_RS24285 | -
LPLIPAL2E180: Lysophospholipase L2 (2-acylglycerophosphoethanolamine, n-C18:0) | 2-Acyl-sn-glycero-3-phosphoethanolamine (n-C18:0) + Water -> sn-Glycero-3-phosphoethanolamine + proton + octadecanoate (n-C18:0) | cytosol | 3.1.1.5 | SA43_RS24285 or WP_000487685.1 | -
LPLIPAL2E181: Lysophospholipase L2 (2-acylglycerophosphoethanolamine, n-C18:1) | 2-Acyl-sn-glycero-3-phosphoethanolamine (n-C18:1) + Water -> sn-Glycero-3-phosphoethanolamine + proton + octadecenoate (n-C18:1) | cytosol | 3.1.1.5 | WP_000487685.1 or SA43_RS24285 | -
LPLIPAL2G120: Lysophospholipase L2 (2-acylglycerophosphoglycerol, n-C12:0) | 2-Acyl-sn-glycero-3-phosphoglycerol (n-C12:0) + Water -> laurate + Glycerophosphoglycerol + proton | cytosol | 3.1.1.5 | SA43_RS24285 or WP_000487685.1 | -
LPLIPAL2G140: Lysophospholipase L2 (2-acylglycerophosphoglycerol, n-C14:0) | 2-Acyl-sn-glycero-3-phosphoglycerol (n-C14:0) + Water -> Glycerophosphoglycerol + proton + tetradecanoate (n-C14:0) | cytosol | 3.1.1.5 | SA43_RS24285 or WP_000487685.1 | -
LPLIPAL2G141: Lysophospholipase L2 (2-acylglycerophosphoglycerol, n-C14:1) | 2-Acyl-sn-glycero-3-phosphoglycerol (n-C14:1) + Water -> Glycerophosphoglycerol + proton + tetradecenoate (n-C14:1) | cytosol | 3.1.1.5 | SA43_RS24285 or WP_000487685.1 | -
LPLIPAL2G160: Lysophospholipase L2 (2-acylglycerophosphoglycerol, n-C16:0) | 2-Acyl-sn-glycero-3-phosphoglycerol (n-C16:0) + Water -> Glycerophosphoglycerol + proton + Hexadecanoate (n-C16:0) | cytosol | 3.1.1.5 | WP_000487685.1 or SA43_RS24285 | -
LPLIPAL2G161: Lysophospholipase L2 (2-acylglycerophosphoglycerol, n-C16:1) | 2-Acyl-sn-glycero-3-phosphoglycerol (n-C16:1) + Water -> Glycerophosphoglycerol + proton + Hexadecenoate (n-C16:1) | cytosol | 3.1.1.5 | SA43_RS24285 or WP_000487685.1 | -
LPLIPAL2G180: Lysophospholipase L2 (2-acylglycerophosphoglycerol, n-C18:0) | 2-Acyl-sn-glycero-3-phosphoglycerol (n-C18:0) + Water -> Glycerophosphoglycerol + proton + octadecanoate (n-C18:0) | cytosol | 3.1.1.5 | WP_000487685.1 or SA43_RS24285 | -
LPLIPAL2G181: Lysophospholipase L2 (2-acylglycerophosphoglycerol, n-C18:1) | 2-Acyl-sn-glycero-3-phosphoglycerol (n-C18:1) + Water -> Glycerophosphoglycerol + proton + octadecenoate (n-C18:1) | cytosol | 3.1.1.5 | SA43_RS24285 or WP_000487685.1 | -
SERPEAPH: Serine-phosphoethanolamine ethanolaminephosphohydrolase | Water + Serine phosphoethanolamine <-> O-phosphonatoethanaminium(1-) + proton + L-serine | cytosol | - | SA43_RS11560 | -
PETHCT: Phosphoethanolamine Cytidyltransferase | CTP + O-phosphonatoethanaminium(1-) + proton -> CDP-ethanolamine(1-) + Diphosphate | cytosol | 2.7.7.14 | SA43_RS09640 | -
AGLPET: Alkyl Acylglycerol Phosphoethanolamine Transferase | 1-alkyl 2-acylglycerol + CDP-ethanolamine(1-) + proton -> 1-alkyl 2-acylglycerol 3-phosphoethanolamine + CMP + Water | cytosol | - | WP_000964138.1 or SA43_RS11960 | -
r0480: S-Adenosyl-L-Methionine:Ethanolamine-Phosphate N-Methyltransferase | S-Adenosyl-L-methionine + O-phosphonatoethanaminium(1-) <-> N-methylethanolaminium phosphate(1-) + S-Adenosyl-L-homocysteine + proton | cytosol | 2.1.1.103 | WP_000138962.1 | -
MEAPCT: CTP:N-methylethanolamine-phosphate cytidylyltransferase | N-methylethanolaminium phosphate(1-) + CTP + proton <-> CDP-N-methylethanolamine + Diphosphate | cytosol | - | SA43_RS10280 or WP_000741640.1 | -